Metabolic pathways - Azospirillum sp. TSA2s (part 1 of 5)
KEGG pathway azp01100
Organism: Azospirillum sp. TSA2s (Prokaryotes > Bacteria > Alphaproteobacteria > Azospirillum)
The steps and any description are KEGG's general ones. This genome's genes are matched to them by orthology.
Only part of this genome's gene assignments is listed here.
Class: Pathway map

[Fatty acid biosynthesis, elongation (module M00083, complete in this genome)]
(1) Acetyl-[acyl-carrier protein] + Malonyl-[acyl-carrier protein] <=> Acetoacetyl-[acp]. Acetyl-[acyl-carrier protein] + Malonyl-[acyl-carrier protein] <=> Acetoacetyl-[acp] + CO2 + Acyl-carrier protein (R04355, EC 2.3.1.179, 2.3.1.41). Catalysed by 3-oxoacyl-[acyl-carrier-protein] synthase I: E6C67_05700; 3-oxoacyl-[acyl-carrier-protein] synthase II: fabF (E6C67_27390), fabF (E6C67_32975).
(2) Acetoacetyl-[acp] <=> (3R)-3-Hydroxybutanoyl-[acyl-carrier protein]. (3R)-3-Hydroxybutanoyl-[acyl-carrier protein] + NADP+ <=> Acetoacetyl-[acp] + NADPH + H+ (R04533, EC 1.1.1.100). Catalysed by 3-oxoacyl-[acyl-carrier protein] reductase: E6C67_00610.
(3) (3R)-3-Hydroxybutanoyl-[acyl-carrier protein] <=> But-2-enoyl-[acyl-carrier protein]. (3R)-3-Hydroxybutanoyl-[acyl-carrier protein] <=> But-2-enoyl-[acyl-carrier protein] + H2O (R04428, EC 4.2.1.59). Catalysed by 3-hydroxyacyl-[acyl-carrier-protein] dehydratase: fabZ (E6C67_33245).
(4) But-2-enoyl-[acyl-carrier protein] <=> Butyryl-[acp]. Butyryl-[acp] + NAD+ <=> But-2-enoyl-[acyl-carrier protein] + NADH + H+ (R04429, EC 1.3.1.9). Catalysed by enoyl-[acyl-carrier protein] reductase I: fabI (E6C67_16045), fabI (E6C67_24140), fabI (E6C67_32150). Alternatively: Butyryl-[acp] + NADP+ <=> But-2-enoyl-[acyl-carrier protein] + NADPH + H+ (R04430, EC 1.3.1.10). Catalysed by enoyl-[acyl-carrier protein] reductase I: fabI.
(5) Butyryl-[acp] + Malonyl-[acyl-carrier protein] <=> 3-Oxohexanoyl-[acp]. Butyryl-[acp] + Malonyl-[acyl-carrier protein] <=> 3-Oxohexanoyl-[acp] + CO2 + Acyl-carrier protein (R04952, EC 2.3.1.179, 2.3.1.41). Catalysed by 3-oxoacyl-[acyl-carrier-protein] synthase I: E6C67_05700; 3-oxoacyl-[acyl-carrier-protein] synthase II: fabF.
(6) 3-Oxohexanoyl-[acp] <=> (3R)-3-Hydroxyhexanoyl-[acyl-carrier protein]. (3R)-3-Hydroxyhexanoyl-[acyl-carrier protein] + NADP+ <=> 3-Oxohexanoyl-[acp] + NADPH + H+ (R04953, EC 1.1.1.100). Catalysed by 3-oxoacyl-[acyl-carrier protein] reductase: E6C67_00610.
(7) (3R)-3-Hydroxyhexanoyl-[acyl-carrier protein] <=> trans-Hex-2-enoyl-[acp]. (3R)-3-Hydroxyhexanoyl-[acyl-carrier protein] <=> trans-Hex-2-enoyl-[acp] + H2O (R04954, EC 4.2.1.59). Catalysed by 3-hydroxyacyl-[acyl-carrier-protein] dehydratase: fabZ.
(8) trans-Hex-2-enoyl-[acp] <=> Hexanoyl-[acp]. Hexanoyl-[acp] + NAD+ <=> trans-Hex-2-enoyl-[acp] + NADH + H+ (R04955, EC 1.3.1.9). Catalysed by enoyl-[acyl-carrier protein] reductase I: fabI. Alternatively: Hexanoyl-[acp] + NADP+ <=> trans-Hex-2-enoyl-[acp] + NADPH + H+ (R04956, EC 1.3.1.10). Catalysed by enoyl-[acyl-carrier protein] reductase I: fabI.
(9) Hexanoyl-[acp] + Malonyl-[acyl-carrier protein] <=> 3-Oxooctanoyl-[acp]. Hexanoyl-[acp] + Malonyl-[acyl-carrier protein] <=> 3-Oxooctanoyl-[acp] + CO2 + Acyl-carrier protein (R04957, EC 2.3.1.179, 2.3.1.41). Catalysed by 3-oxoacyl-[acyl-carrier-protein] synthase I: E6C67_05700; 3-oxoacyl-[acyl-carrier-protein] synthase II: fabF.
(10) 3-Oxooctanoyl-[acp] <=> (3R)-3-Hydroxyoctanoyl-[acyl-carrier protein]. (3R)-3-Hydroxyoctanoyl-[acyl-carrier protein] + NADP+ <=> 3-Oxooctanoyl-[acp] + NADPH + H+ (R04536, EC 1.1.1.100). Catalysed by 3-oxoacyl-[acyl-carrier protein] reductase: E6C67_00610.
(11) (3R)-3-Hydroxyoctanoyl-[acyl-carrier protein] <=> trans-Oct-2-enoyl-[acp]. (3R)-3-Hydroxyoctanoyl-[acyl-carrier protein] <=> trans-Oct-2-enoyl-[acp] + H2O (R04537, EC 4.2.1.59). Catalysed by 3-hydroxyacyl-[acyl-carrier-protein] dehydratase: fabZ.
(12) trans-Oct-2-enoyl-[acp] <=> Octanoyl-[acp]. Octanoyl-[acp] + NAD+ <=> trans-Oct-2-enoyl-[acp] + NADH + H+ (R04958, EC 1.3.1.9). Catalysed by enoyl-[acyl-carrier protein] reductase I: fabI. Alternatively: Octanoyl-[acp] + NADP+ <=> trans-Oct-2-enoyl-[acp] + NADPH + H+ (R04959, EC 1.3.1.10). Catalysed by enoyl-[acyl-carrier protein] reductase I: fabI.
(13) Octanoyl-[acp] + Malonyl-[acyl-carrier protein] <=> 3-Oxodecanoyl-[acp]. Octanoyl-[acp] + Malonyl-[acyl-carrier protein] <=> 3-Oxodecanoyl-[acp] + CO2 + Acyl-carrier protein (R04960, EC 2.3.1.179, 2.3.1.41). Catalysed by 3-oxoacyl-[acyl-carrier-protein] synthase I: E6C67_05700; 3-oxoacyl-[acyl-carrier-protein] synthase II: fabF.
(14) 3-Oxodecanoyl-[acp] <=> (3R)-3-Hydroxydecanoyl-[acyl-carrier protein]. (3R)-3-Hydroxydecanoyl-[acyl-carrier protein] + NADP+ <=> 3-Oxodecanoyl-[acp] + NADPH (R04534, EC 1.1.1.100). Catalysed by 3-oxoacyl-[acyl-carrier protein] reductase: E6C67_00610.
(15) (3R)-3-Hydroxydecanoyl-[acyl-carrier protein] <=> trans-Dec-2-enoyl-[acp]. (3R)-3-Hydroxydecanoyl-[acyl-carrier protein] <=> trans-Dec-2-enoyl-[acp] + H2O (R04535, EC 4.2.1.59). Catalysed by 3-hydroxyacyl-[acyl-carrier-protein] dehydratase: fabZ.
(16) trans-Dec-2-enoyl-[acp] <=> Decanoyl-[acp]. Decanoyl-[acp] + NAD+ <=> trans-Dec-2-enoyl-[acp] + NADH + H+ (R04961, EC 1.3.1.9). Catalysed by enoyl-[acyl-carrier protein] reductase I: fabI. Alternatively: Decanoyl-[acp] + NADP+ <=> trans-Dec-2-enoyl-[acp] + NADPH + H+ (R04962, EC 1.3.1.10). Catalysed by enoyl-[acyl-carrier protein] reductase I: fabI.
(17) Decanoyl-[acp] + Malonyl-[acyl-carrier protein] <=> 3-Oxododecanoyl-[acp]. Decanoyl-[acp] + Malonyl-[acyl-carrier protein] <=> 3-Oxododecanoyl-[acp] + CO2 + Acyl-carrier protein (R04963, EC 2.3.1.179, 2.3.1.41). Catalysed by 3-oxoacyl-[acyl-carrier-protein] synthase I: E6C67_05700; 3-oxoacyl-[acyl-carrier-protein] synthase II: fabF.
(18) 3-Oxododecanoyl-[acp] <=> (3R)-3-Hydroxydodecanoyl-[acyl-carrier protein]. (3R)-3-Hydroxydodecanoyl-[acyl-carrier protein] + NADP+ <=> 3-Oxododecanoyl-[acp] + NADPH + H+ (R04964, EC 1.1.1.100). Catalysed by 3-oxoacyl-[acyl-carrier protein] reductase: E6C67_00610.
(19) (3R)-3-Hydroxydodecanoyl-[acyl-carrier protein] <=> trans-Dodec-2-enoyl-[acp]. (3R)-3-Hydroxydodecanoyl-[acyl-carrier protein] <=> trans-Dodec-2-enoyl-[acp] + H2O (R04965, EC 4.2.1.59). Catalysed by 3-hydroxyacyl-[acyl-carrier-protein] dehydratase: fabZ.
(20) trans-Dodec-2-enoyl-[acp] <=> Dodecanoyl-[acyl-carrier protein]. Dodecanoyl-[acyl-carrier protein] + NAD+ <=> trans-Dodec-2-enoyl-[acp] + NADH + H+ (R04724, EC 1.3.1.9). Catalysed by enoyl-[acyl-carrier protein] reductase I: fabI. Alternatively: Dodecanoyl-[acyl-carrier protein] + NADP+ <=> trans-Dodec-2-enoyl-[acp] + NADPH + H+ (R04725, EC 1.3.1.10). Catalysed by enoyl-[acyl-carrier protein] reductase I: fabI.
(21) Dodecanoyl-[acyl-carrier protein] + Malonyl-[acyl-carrier protein] <=> 3-Oxotetradecanoyl-[acp]. Dodecanoyl-[acyl-carrier protein] + Malonyl-[acyl-carrier protein] <=> 3-Oxotetradecanoyl-[acp] + CO2 + Acyl-carrier protein (R04726, EC 2.3.1.179, 2.3.1.41). Catalysed by 3-oxoacyl-[acyl-carrier-protein] synthase I: E6C67_05700; 3-oxoacyl-[acyl-carrier-protein] synthase II: fabF.
(22) 3-Oxotetradecanoyl-[acp] <=> (3R)-3-Hydroxytetradecanoyl-[acyl-carrier protein]. (3R)-3-Hydroxytetradecanoyl-[acyl-carrier protein] + NADP+ <=> 3-Oxotetradecanoyl-[acp] + NADPH + H+ (R04566, EC 1.1.1.100). Catalysed by 3-oxoacyl-[acyl-carrier protein] reductase: E6C67_00610.
(23) (3R)-3-Hydroxytetradecanoyl-[acyl-carrier protein] <=> trans-Tetradec-2-enoyl-[acp]. (3R)-3-Hydroxytetradecanoyl-[acyl-carrier protein] <=> trans-Tetradec-2-enoyl-[acp] + H2O (R04568, EC 4.2.1.59). Catalysed by 3-hydroxyacyl-[acyl-carrier-protein] dehydratase: fabZ.
(24) trans-Tetradec-2-enoyl-[acp] <=> Tetradecanoyl-[acp]. Tetradecanoyl-[acp] + NAD+ <=> trans-Tetradec-2-enoyl-[acp] + NADH + H+ (R04966, EC 1.3.1.9). Catalysed by enoyl-[acyl-carrier protein] reductase I: fabI. Alternatively: Tetradecanoyl-[acp] + NADP+ <=> trans-Tetradec-2-enoyl-[acp] + NADPH + H+ (R04967, EC 1.3.1.10). Catalysed by enoyl-[acyl-carrier protein] reductase I: fabI.
(25) Tetradecanoyl-[acp] + Malonyl-[acyl-carrier protein] <=> 3-Oxohexadecanoyl-[acp]. Tetradecanoyl-[acp] + Malonyl-[acyl-carrier protein] <=> 3-Oxohexadecanoyl-[acp] + CO2 + Acyl-carrier protein (R04968, EC 2.3.1.179, 2.3.1.41). Catalysed by 3-oxoacyl-[acyl-carrier-protein] synthase I: E6C67_05700; 3-oxoacyl-[acyl-carrier-protein] synthase II: fabF.
(26) 3-Oxohexadecanoyl-[acp] <=> (3R)-3-Hydroxypalmitoyl-[acyl-carrier protein]. (3R)-3-Hydroxypalmitoyl-[acyl-carrier protein] + NADP+ <=> 3-Oxohexadecanoyl-[acp] + NADPH + H+ (R04543, EC 1.1.1.100). Catalysed by 3-oxoacyl-[acyl-carrier protein] reductase: E6C67_00610.
(27) (3R)-3-Hydroxypalmitoyl-[acyl-carrier protein] <=> trans-Hexadec-2-enoyl-[acp]. (3R)-3-Hydroxypalmitoyl-[acyl-carrier protein] <=> trans-Hexadec-2-enoyl-[acp] + H2O (R04544, EC 4.2.1.59). Catalysed by 3-hydroxyacyl-[acyl-carrier-protein] dehydratase: fabZ.
(28) trans-Hexadec-2-enoyl-[acp] <=> Hexadecanoyl-[acp]. Hexadecanoyl-[acp] + NAD+ <=> trans-Hexadec-2-enoyl-[acp] + NADH + H+ (R04969, EC 1.3.1.9). Catalysed by enoyl-[acyl-carrier protein] reductase I: fabI. Alternatively: Hexadecanoyl-[acp] + NADP+ <=> trans-Hexadec-2-enoyl-[acp] + NADPH + H+ (R04970, EC 1.3.1.10). Catalysed by enoyl-[acyl-carrier protein] reductase I: fabI.

[beta-Oxidation (module M00087, complete in this genome)]
(1) Palmitoyl-CoA <=> trans-Hexadec-2-enoyl-CoA. Palmitoyl-CoA + FAD <=> trans-Hexadec-2-enoyl-CoA + FADH2 (R01279, EC 1.3.8.7). Catalysed by acyl-CoA dehydrogenase: E6C67_05315.
(2) trans-Hexadec-2-enoyl-CoA <=> (S)-3-Hydroxyhexadecanoyl-CoA. Reaction R04738.
(3) (S)-3-Hydroxyhexadecanoyl-CoA <=> 3-Oxopalmitoyl-CoA. (S)-3-Hydroxyhexadecanoyl-CoA + NAD+ <=> 3-Oxopalmitoyl-CoA + NADH + H+ (R04737, EC 1.1.1.35). Catalysed by 3-hydroxyacyl-CoA dehydrogenase: E6C67_10340.
(4) 3-Oxopalmitoyl-CoA <=> Tetradecanoyl-CoA + Acetyl-CoA. Tetradecanoyl-CoA + Acetyl-CoA <=> CoA + 3-Oxopalmitoyl-CoA (R03991, EC 2.3.1.16). Catalysed by acetyl-CoA acyltransferase: E6C67_18340.
(5) Tetradecanoyl-CoA <=> trans-Tetradec-2-enoyl-CoA. Tetradecanoyl-CoA + FAD <=> trans-Tetradec-2-enoyl-CoA + FADH2 (R03990, EC 1.3.8.7). Catalysed by acyl-CoA dehydrogenase: E6C67_05315.
(6) trans-Tetradec-2-enoyl-CoA <=> (S)-3-Hydroxytetradecanoyl-CoA. Reaction R04740.
(7) (S)-3-Hydroxytetradecanoyl-CoA <=> 3-Oxotetradecanoyl-CoA. (S)-3-Hydroxytetradecanoyl-CoA + NAD+ <=> 3-Oxotetradecanoyl-CoA + NADH (R04739, EC 1.1.1.35). Catalysed by 3-hydroxyacyl-CoA dehydrogenase: E6C67_10340.
(8) 3-Oxotetradecanoyl-CoA <=> Lauroyl-CoA + Acetyl-CoA. Lauroyl-CoA + Acetyl-CoA <=> CoA + 3-Oxotetradecanoyl-CoA (R03858, EC 2.3.1.16). Catalysed by acetyl-CoA acyltransferase: E6C67_18340.
(9) Lauroyl-CoA <=> 2-trans-Dodecenoyl-CoA. Lauroyl-CoA + FAD <=> 2-trans-Dodecenoyl-CoA + FADH2 (R03857, EC 1.3.8.7). Catalysed by acyl-CoA dehydrogenase: E6C67_05315.
(10) 2-trans-Dodecenoyl-CoA <=> (S)-3-Hydroxydodecanoyl-CoA. Reaction R04170.
(11) (S)-3-Hydroxydodecanoyl-CoA <=> 3-Oxododecanoyl-CoA. (S)-3-Hydroxydodecanoyl-CoA + NAD+ <=> 3-Oxododecanoyl-CoA + NADH + H+ (R04741, EC 1.1.1.35). Catalysed by 3-hydroxyacyl-CoA dehydrogenase: E6C67_10340.
(12) 3-Oxododecanoyl-CoA <=> Decanoyl-CoA + Acetyl-CoA. Decanoyl-CoA + Acetyl-CoA <=> CoA + 3-Oxododecanoyl-CoA (R04742, EC 2.3.1.16). Catalysed by acetyl-CoA acyltransferase: E6C67_18340.
(13) Decanoyl-CoA <=> trans-Dec-2-enoyl-CoA. Decanoyl-CoA + FAD <=> trans-Dec-2-enoyl-CoA + FADH2 (R04754, EC 1.3.8.7). Catalysed by acyl-CoA dehydrogenase: E6C67_05315.
(14) trans-Dec-2-enoyl-CoA <=> (S)-Hydroxydecanoyl-CoA. Reaction R04744.
(15) (S)-Hydroxydecanoyl-CoA <=> 3-Oxodecanoyl-CoA. (S)-Hydroxydecanoyl-CoA + NAD+ <=> 3-Oxodecanoyl-CoA + NADH + H+ (R04743, EC 1.1.1.35). Catalysed by 3-hydroxyacyl-CoA dehydrogenase: E6C67_10340.
(16) 3-Oxodecanoyl-CoA <=> Octanoyl-CoA + Acetyl-CoA. Octanoyl-CoA + Acetyl-CoA <=> CoA + 3-Oxodecanoyl-CoA (R03778, EC 2.3.1.16). Catalysed by acetyl-CoA acyltransferase: E6C67_18340.
(17) Octanoyl-CoA <=> trans-Oct-2-enoyl-CoA. Octanoyl-CoA + FAD <=> trans-Oct-2-enoyl-CoA + FADH2 (R03777, EC 1.3.8.7). Catalysed by acyl-CoA dehydrogenase: E6C67_05315.
(18) trans-Oct-2-enoyl-CoA <=> (S)-3-Hydroxyoctanoyl-CoA. Reaction R04746.
(19) (S)-3-Hydroxyoctanoyl-CoA <=> 3-Oxooctanoyl-CoA. (S)-3-Hydroxyoctanoyl-CoA + NAD+ <=> 3-Oxooctanoyl-CoA + NADH + H+ (R04745, EC 1.1.1.35). Catalysed by 3-hydroxyacyl-CoA dehydrogenase: E6C67_10340.
(20) 3-Oxooctanoyl-CoA <=> Hexanoyl-CoA + Acetyl-CoA. Hexanoyl-CoA + Acetyl-CoA <=> CoA + 3-Oxooctanoyl-CoA (R04747, EC 2.3.1.16). Catalysed by acetyl-CoA acyltransferase: E6C67_18340.
(21) Hexanoyl-CoA <=> trans-Hex-2-enoyl-CoA. Hexanoyl-CoA + FAD <=> trans-Hex-2-enoyl-CoA + FADH2 (R04751, EC 1.3.8.1, 1.3.8.7). Catalysed by butyryl-CoA dehydrogenase: E6C67_21505; acyl-CoA dehydrogenase: E6C67_05315.
(22) trans-Hex-2-enoyl-CoA <=> (S)-Hydroxyhexanoyl-CoA. Reaction R04749.
(23) (S)-Hydroxyhexanoyl-CoA <=> 3-Oxohexanoyl-CoA. (S)-Hydroxyhexanoyl-CoA + NAD+ <=> 3-Oxohexanoyl-CoA + NADH + H+ (R04748, EC 1.1.1.35). Catalysed by 3-hydroxyacyl-CoA dehydrogenase: E6C67_10340.
(24) 3-Oxohexanoyl-CoA <=> Butanoyl-CoA + Acetyl-CoA. Acetyl-CoA + Butanoyl-CoA <=> CoA + 3-Oxohexanoyl-CoA (R01177, EC 2.3.1.16). Catalysed by acetyl-CoA acyltransferase: E6C67_18340.
(25) Butanoyl-CoA <=> Crotonoyl-CoA. Butanoyl-CoA + FAD <=> FADH2 + Crotonoyl-CoA (R01175, EC 1.3.8.1, 1.3.8.7). Catalysed by butyryl-CoA dehydrogenase: E6C67_21505; acyl-CoA dehydrogenase: E6C67_05315.
(26) Crotonoyl-CoA <=> (S)-3-Hydroxybutanoyl-CoA. Reaction R03026.
(27) (S)-3-Hydroxybutanoyl-CoA <=> Acetoacetyl-CoA. (S)-3-Hydroxybutanoyl-CoA + NAD+ <=> Acetoacetyl-CoA + NADH + H+ (R01975, EC 1.1.1.35). Catalysed by 3-hydroxyacyl-CoA dehydrogenase: E6C67_10340.
(28) Acetoacetyl-CoA <=> Acetyl-CoA. 2 Acetyl-CoA <=> CoA + Acetoacetyl-CoA (R00238, EC 2.3.1.16). Catalysed by acetyl-CoA acyltransferase: E6C67_18340.

[Valine/isoleucine biosynthesis, pyruvate => valine / 2-oxobutanoate => isoleucine (module M00019, complete in this genome)]
(1) Pyruvate <=> (S)-2-Acetolactate. (S)-2-Acetolactate + CO2 <=> 2 Pyruvate (R00226, EC 2.2.1.6). Catalysed by acetolactate synthase I/III small subunit: ilvN (E6C67_24110).
(2) (S)-2-Acetolactate <=> 3-Hydroxy-3-methyl-2-oxobutanoic acid (R05071, EC 1.1.1.86). Catalysed by ketol-acid reductoisomerase: ilvC (E6C67_24105).
(3) 3-Hydroxy-3-methyl-2-oxobutanoic acid => (R)-2,3-Dihydroxy-3-methylbutanoate. (R)-2,3-Dihydroxy-3-methylbutanoate + NADP+ <=> 3-Hydroxy-3-methyl-2-oxobutanoic acid + NADPH + H+ (R04440, EC 1.1.1.86). Catalysed by ketol-acid reductoisomerase: ilvC.
- Alternative to steps 2-3: (S)-2-Acetolactate => (R)-2,3-Dihydroxy-3-methylbutanoate. (R)-2,3-Dihydroxy-3-methylbutanoate + NADP+ <=> (S)-2-Acetolactate + NADPH + H+ (R04439, EC 1.1.1.86). Catalysed by ketol-acid reductoisomerase: ilvC.
(4) (R)-2,3-Dihydroxy-3-methylbutanoate <=> 3-Methyl-2-oxobutanoic acid. (R)-2,3-Dihydroxy-3-methylbutanoate <=> 3-Methyl-2-oxobutanoic acid + H2O (R04441, EC 4.2.1.9). Catalysed by dihydroxy-acid dehydratase: ilvD (E6C67_00200).
(5) 3-Methyl-2-oxobutanoic acid <=> L-Valine. Reaction R01214.
(6) New starting compound: 2-Oxobutanoate <=> (S)-2-Aceto-2-hydroxybutanoate. Pyruvate + 2-Oxobutanoate <=> (S)-2-Aceto-2-hydroxybutanoate + CO2 (R08648, EC 2.2.1.6). Catalysed by acetolactate synthase I/III small subunit: ilvN.
(7) (S)-2-Aceto-2-hydroxybutanoate <=> (R)-3-Hydroxy-3-methyl-2-oxopentanoate (R05069, EC 1.1.1.86). Catalysed by ketol-acid reductoisomerase: ilvC.
(8) (R)-3-Hydroxy-3-methyl-2-oxopentanoate => (R)-2,3-Dihydroxy-3-methylpentanoate. (R)-2,3-Dihydroxy-3-methylpentanoate + NADP+ <=> (R)-3-Hydroxy-3-methyl-2-oxopentanoate + NADPH + H+ (R05068, EC 1.1.1.86). Catalysed by ketol-acid reductoisomerase: ilvC.
(9) (R)-2,3-Dihydroxy-3-methylpentanoate <=> (S)-3-Methyl-2-oxopentanoic acid. (R)-2,3-Dihydroxy-3-methylpentanoate <=> (S)-3-Methyl-2-oxopentanoic acid + H2O (R05070, EC 4.2.1.9). Catalysed by dihydroxy-acid dehydratase: ilvD.
(10) (S)-3-Methyl-2-oxopentanoic acid <=> L-Isoleucine. Reaction R02199.

[Histidine biosynthesis, PRPP => histidine (module M00026, complete in this genome)]
(1) 5-Phospho-alpha-D-ribose 1-diphosphate <=> 1-(5-Phospho-D-ribosyl)-ATP. Reaction R01071.
(2) 1-(5-Phospho-D-ribosyl)-ATP <=> Phosphoribosyl-AMP. 1-(5-Phospho-D-ribosyl)-ATP + H2O <=> Phosphoribosyl-AMP + Diphosphate (R04035, EC 3.6.1.31). Catalysed by phosphoribosyl-ATP pyrophosphohydrolase: hisE (E6C67_24060), E6C67_27605.
(3) Phosphoribosyl-AMP <=> 5-(5-Phospho-D-ribosylaminoformimino)-1-(5-phosphoribosyl)-imidazole-4-carboxamide. Phosphoribosyl-AMP + H2O <=> 5-(5-Phospho-D-ribosylaminoformimino)-1-(5-phosphoribosyl)-imidazole-4-carboxamide (R04037, EC 3.5.4.19). Catalysed by phosphoribosyl-AMP cyclohydrolase: hisI (E6C67_34955).
(4) 5-(5-Phospho-D-ribosylaminoformimino)-1-(5-phosphoribosyl)-imidazole-4-carboxamide <=> N-(5'-Phospho-D-1'-ribulosylformimino)-5-amino-1-(5''-phospho-D-ribosyl)-4-imidazolecarboxamide. Reaction R04640.
(5) N-(5'-Phospho-D-1'-ribulosylformimino)-5-amino-1-(5''-phospho-D-ribosyl)-4-imidazolecarboxamide <=> D-erythro-1-(Imidazol-4-yl)glycerol 3-phosphate. N-(5'-Phospho-D-1'-ribulosylformimino)-5-amino-1-(5''-phospho-D-ribosyl)-4-imidazolecarboxamide + L-Glutamine <=> D-erythro-1-(Imidazol-4-yl)glycerol 3-phosphate + 1-(5'-Phosphoribosyl)-5-amino-4-imidazolecarboxamide + L-Glutamate (R04558, EC 4.3.2.10). Catalysed by imidazole glycerol-phosphate synthase subunit HisF: hisF (E6C67_03570), hisF (E6C67_03625), hisF (E6C67_27610); imidazole glycerol-phosphate synthase subunit HisH: hisH (E6C67_03565), hisH (E6C67_03620), hisH (E6C67_27625).
(6) D-erythro-1-(Imidazol-4-yl)glycerol 3-phosphate <=> 3-(Imidazol-4-yl)-2-oxopropyl phosphate. D-erythro-1-(Imidazol-4-yl)glycerol 3-phosphate <=> 3-(Imidazol-4-yl)-2-oxopropyl phosphate + H2O (R03457, EC 4.2.1.19). Catalysed by imidazoleglycerol-phosphate dehydratase: hisB (E6C67_27630).
(7) 3-(Imidazol-4-yl)-2-oxopropyl phosphate <=> L-Histidinol phosphate. Reaction R03243.
(8) L-Histidinol phosphate <=> L-Histidinol. L-Histidinol phosphate + H2O <=> L-Histidinol + Orthophosphate (R03013, EC 3.1.3.15). Catalysed by histidinol-phosphatase: hisN (E6C67_29800).
(9) L-Histidinol <=> L-Histidinal. L-Histidinol + NAD+ <=> L-Histidinal + NADH + H+ (R03012, EC 1.1.1.23). Catalysed by histidinol dehydrogenase: hisD (E6C67_01900).
(10) L-Histidinal <=> L-Histidine. L-Histidinal + H2O + NAD+ <=> L-Histidine + NADH + H+ (R01163, EC 1.1.1.23). Catalysed by histidinol dehydrogenase: hisD.

[Citrate cycle, first carbon oxidation, oxaloacetate => 2-oxoglutarate (module M00010, complete in this genome)]
(1) Oxaloacetate + Acetyl-CoA <=> Citrate. Citrate + CoA <=> Acetyl-CoA + H2O + Oxaloacetate (R00351, EC 2.3.3.1). Catalysed by citrate synthase: E6C67_11695.
(2) Citrate <=> Isocitrate. Citrate <=> cis-Aconitate + H2O (R01325, EC 4.2.1.3). Catalysed by aconitate hydratase 2 / 2-methylisocitrate dehydratase: acnB (E6C67_15580); aconitate hydratase A / 2-methylisocitrate dehydratase: acnA (E6C67_25420). Then: Isocitrate <=> cis-Aconitate + H2O (R01900, EC 4.2.1.3). Catalysed by aconitate hydratase 2 / 2-methylisocitrate dehydratase: acnB; aconitate hydratase A / 2-methylisocitrate dehydratase: acnA. Alternatively: Citrate <=> Isocitrate (R01324, EC 4.2.1.3). Catalysed by aconitate hydratase 2 / 2-methylisocitrate dehydratase: acnB; aconitate hydratase A / 2-methylisocitrate dehydratase: acnA.
(3) Isocitrate <=> 2-Oxoglutarate. Isocitrate + NADP+ <=> Oxalosuccinate + NADPH + H+ (R01899, EC 1.1.1.42). Catalysed by isocitrate dehydrogenase: E6C67_32925. Then: Oxalosuccinate <=> 2-Oxoglutarate + CO2 (R00268, EC 1.1.1.42). Catalysed by isocitrate dehydrogenase: E6C67_32925. Alternatively: Isocitrate + NADP+ <=> 2-Oxoglutarate + CO2 + NADPH + H+ (R00267, EC 1.1.1.42). Catalysed by isocitrate dehydrogenase: E6C67_32925.

[De novo purine biosynthesis, PRPP + glutamine => IMP (module M00048, complete in this genome)]
(1) 5-Phospho-alpha-D-ribose 1-diphosphate + L-Glutamine <=> 5-Phosphoribosylamine. Reaction R01072.
(2) 5-Phosphoribosylamine <=> 5'-Phosphoribosylglycinamide. ATP + 5-Phosphoribosylamine + Glycine <=> ADP + Orthophosphate + 5'-Phosphoribosylglycinamide (R04144, EC 6.3.4.13). Catalysed by phosphoribosylamine---glycine ligase: purD (E6C67_23350).
(3) 5'-Phosphoribosylglycinamide <=> 5'-Phosphoribosyl-N-formylglycinamide. Reaction R04325 or R06974.
(4) 5'-Phosphoribosyl-N-formylglycinamide <=> 2-(Formamido)-N1-(5'-phosphoribosyl)acetamidine. ATP + 5'-Phosphoribosyl-N-formylglycinamide + L-Glutamine + H2O <=> ADP + Orthophosphate + 2-(Formamido)-N1-(5'-phosphoribosyl)acetamidine + L-Glutamate (R04463, EC 6.3.5.3). Catalysed by phosphoribosylformylglycinamidine synthase subunit PurS: purS (E6C67_30745); phosphoribosylformylglycinamidine synthase subunit PurQ / glutaminase: purQ (E6C67_24660); phosphoribosylformylglycinamidine synthase subunit PurL: purL (E6C67_24655).
(5) 2-(Formamido)-N1-(5'-phosphoribosyl)acetamidine <=> Aminoimidazole ribotide. ATP + 2-(Formamido)-N1-(5'-phosphoribosyl)acetamidine <=> ADP + Orthophosphate + Aminoimidazole ribotide (R04208, EC 6.3.3.1). Catalysed by phosphoribosylformylglycinamidine cyclo-ligase: E6C67_33470.
(6) Aminoimidazole ribotide <=> 5-Carboxyamino-1-(5-phospho-D-ribosyl)imidazole. Reaction R07404.
(7) 5-Carboxyamino-1-(5-phospho-D-ribosyl)imidazole <=> 1-(5-Phospho-D-ribosyl)-5-amino-4-imidazolecarboxylate (R07405, EC 5.4.99.18). Catalysed by 5-(carboxyamino)imidazole ribonucleotide mutase: purE (E6C67_22170).
(8) 1-(5-Phospho-D-ribosyl)-5-amino-4-imidazolecarboxylate <=> 1-(5'-Phosphoribosyl)-5-amino-4-(N-succinocarboxamide)-imidazole. Reaction R04591.
(9) 1-(5'-Phosphoribosyl)-5-amino-4-(N-succinocarboxamide)-imidazole <=> 1-(5'-Phosphoribosyl)-5-amino-4-imidazolecarboxamide. Reaction R04559.
(10) 1-(5'-Phosphoribosyl)-5-amino-4-imidazolecarboxamide <=> 1-(5'-Phosphoribosyl)-5-formamido-4-imidazolecarboxamide. 10-Formyltetrahydrofolate + 1-(5'-Phosphoribosyl)-5-amino-4-imidazolecarboxamide <=> Tetrahydrofolate + 1-(5'-Phosphoribosyl)-5-formamido-4-imidazolecarboxamide (R04560, EC 2.1.2.3). Catalysed by phosphoribosylaminoimidazolecarboxamide formyltransferase / IMP cyclohydrolase: purH (E6C67_26460).
(11) 1-(5'-Phosphoribosyl)-5-formamido-4-imidazolecarboxamide <=> IMP. IMP + H2O <=> 1-(5'-Phosphoribosyl)-5-formamido-4-imidazolecarboxamide (R01127, EC 3.5.4.10). Catalysed by phosphoribosylaminoimidazolecarboxamide formyltransferase / IMP cyclohydrolase: purH.

[Glyoxylate cycle (module M00012, complete in this genome)]
(1) Acetyl-CoA + Oxaloacetate <=> Citrate. Reaction R00351 (E6C67_11695), as in step 1 of module M00010.
(2) Citrate <=> cis-Aconitate. Reaction R01325 (acnB, acnA), as in step 2 of module M00010.
(3) cis-Aconitate <=> Isocitrate. Reaction R01900 (acnB, acnA), as in step 2 of module M00010.
(4) Isocitrate <=> Glyoxylate. Isocitrate <=> Succinate + Glyoxylate (R00479, EC 4.1.3.1). Catalysed by isocitrate/methylisocitrate lyase: aceA (E6C67_01275).
(5) Acetyl-CoA + Glyoxylate <=> (S)-Malate. (S)-Malate + CoA <=> Acetyl-CoA + H2O + Glyoxylate (R00472, EC 2.3.3.9). Catalysed by malate synthase: aceB (E6C67_29590).
(6) (S)-Malate <=> Oxaloacetate. (S)-Malate + NAD+ <=> Oxaloacetate + NADH + H+ (R00342, EC 1.1.1.37). Catalysed by malate dehydrogenase: mdh (E6C67_26050).

[Heme biosynthesis, plants and bacteria, glutamate => heme (module M00121, complete in this genome)]
(1) L-Glutamate <=> L-Glutamyl-tRNA(Glu). Reaction R05578.
(2) L-Glutamyl-tRNA(Glu) <=> (S)-4-Amino-5-oxopentanoate. Reaction R04109.
(3) (S)-4-Amino-5-oxopentanoate <=> 5-Aminolevulinate. 5-Aminolevulinate <=> (S)-4-Amino-5-oxopentanoate (R02272, EC 5.4.3.8). Catalysed by glutamate-1-semialdehyde 2,1-aminomutase: E6C67_11775.
(4) 5-Aminolevulinate <=> Porphobilinogen. 2 5-Aminolevulinate <=> Porphobilinogen + 2 H2O (R00036, EC 4.2.1.24). Catalysed by porphobilinogen synthase: hemB (E6C67_33915).
(5) Porphobilinogen <=> Hydroxymethylbilane. 4 Porphobilinogen + H2O <=> Hydroxymethylbilane + 4 Ammonia (R00084, EC 2.5.1.61). Catalysed by hydroxymethylbilane synthase: hemC (E6C67_29650).
(6) Hydroxymethylbilane <=> Uroporphyrinogen III. Reaction R03165.
(7) Uroporphyrinogen III <=> Coproporphyrinogen III. Reaction R03197.
(8) Coproporphyrinogen III <=> Protoporphyrinogen IX. Coproporphyrinogen III + Oxygen <=> Protoporphyrinogen IX + 2 CO2 + 2 H2O (R03220, EC 1.3.3.3). Catalysed by coproporphyrinogen III oxidase: hemF (E6C67_14625). Alternatively: Coproporphyrinogen III + 2 S-Adenosyl-L-methionine <=> Protoporphyrinogen IX + 2 CO2 + 2 L-Methionine + 2 5'-Deoxyadenosine (R06895, EC 1.3.98.3). Catalysed by oxygen-independent coproporphyrinogen III oxidase: hemN (E6C67_26400).
(9) Protoporphyrinogen IX <=> Protoporphyrin. Reaction R03222 or R09489 or R12605.
(10) Protoporphyrin <=> Heme. Protoporphyrin + Fe2+ <=> Heme + 2 H+ (R00310, EC 4.98.1.1). Catalysed by protoporphyrin/coproporphyrin ferrochelatase: hemH (E6C67_27680).

[Cobalamin biosynthesis, cobyrinate a,c-diamide => cobalamin (module M00122, complete in this genome)]
(1) Cob(II)yrinate a,c diamide <=> Adenosyl cobyrinate a,c diamide. 2 ATP + 2 Cob(II)yrinate a,c diamide + [Reduced NADPH---hemoprotein reductase] <=> 2 Triphosphate + 2 Adenosyl cobyrinate a,c diamide + [Oxidized NADPH---hemoprotein reductase] (R12184, EC 2.5.1.17). Catalysed by cob(I)alamin adenosyltransferase: cobO (E6C67_33370).
(2) Adenosyl cobyrinate a,c diamide <=> Adenosyl cobyrinate hexaamide. Reaction R05225.
(3) Adenosyl cobyrinate hexaamide <=> Adenosyl cobinamide. Reaction R07302.
(4) Adenosyl cobinamide <=> Adenosyl cobinamide phosphate. Adenosyl cobinamide + ATP <=> Adenosyl cobinamide phosphate + ADP (R05221, EC 2.7.1.156). Catalysed by adenosylcobinamide kinase / adenosylcobinamide-phosphate guanylyltransferase: cobU (E6C67_33365). Alternatively: Adenosyl cobinamide + GTP <=> Adenosyl cobinamide phosphate + GDP (R06558, EC 2.7.1.156). Catalysed by adenosylcobinamide kinase / adenosylcobinamide-phosphate guanylyltransferase: cobU.
(5) Adenosyl cobinamide phosphate <=> Adenosine-GDP-cobinamide. Adenosyl cobinamide phosphate + GTP <=> Adenosine-GDP-cobinamide + Diphosphate (R05222, EC 2.7.7.62). Catalysed by adenosylcobinamide kinase / adenosylcobinamide-phosphate guanylyltransferase: cobU.
(6) New starting compound: Dimethylbenzimidazole <=> N1-(5-Phospho-alpha-D-ribosyl)-5,6-dimethylbenzimidazole. Nicotinate D-ribonucleotide + Dimethylbenzimidazole <=> Nicotinate + N1-(5-Phospho-alpha-D-ribosyl)-5,6-dimethylbenzimidazole + H+ (R04148, EC 2.4.2.21). Catalysed by nicotinate-nucleotide--dimethylbenzimidazole phosphoribosyltransferase: cobT (E6C67_30120).
(7) N1-(5-Phospho-alpha-D-ribosyl)-5,6-dimethylbenzimidazole <=> alpha-Ribazole. Reaction R04594.
(8) Adenosine-GDP-cobinamide + alpha-Ribazole <=> Cobamide coenzyme. Cobamide coenzyme + GMP <=> Adenosine-GDP-cobinamide + alpha-Ribazole (R05223, EC 2.7.8.26). Catalysed by adenosylcobinamide-GDP ribazoletransferase: cobS (E6C67_25290).

[Denitrification, nitrate => nitrogen (module M00529, complete in this genome)]
(1) Nitrate <=> Nitrite. Nitrite + Acceptor + H2O <=> Nitrate + Reduced acceptor (R00798, EC 1.7.99.-). Catalysed by nitrate reductase (cytochrome): napA (E6C67_04710), napA (E6C67_26305).
- Alternative to step 1: Nitrate <=> Nitrite. 2 Ferrocytochrome + Nitrate <=> 2 Ferricytochrome + Nitrite + H2O (R03071, EC 1.9.6.1). Catalysed by nitrate reductase (cytochrome): napA.
(2) Nitrite <=> Nitric oxide. Nitric oxide + H2O + Ferricytochrome c <=> Nitrite + Ferrocytochrome c + H+ (R00783, EC 1.7.2.1). Catalysed by nitrite reductase (NO-forming): nirK (E6C67_17275). Alternatively: Nitric oxide + H2O + Oxidized azurin <=> Nitrite + Reduced azurin + H+ (R00785, EC 1.7.2.1). Catalysed by nitrite reductase (NO-forming): nirK.
(3) Nitric oxide <=> Nitrous oxide. Reaction R00294.
(4) Nitrous oxide <=> Nitrogen. Nitrogen + 2 Ferricytochrome c + H2O <=> Nitrous oxide + 2 Ferrocytochrome c + 2 H+ (R02804, EC 1.7.2.4). Catalysed by nitrous-oxide reductase: nosZ (E6C67_04685).

[Trehalose biosynthesis, D-glucose-1P => trehalose (module M00565, complete in this genome)]
(1) D-Glucose 1-phosphate <=> ADP-glucose. ATP + D-Glucose 1-phosphate <=> Diphosphate + ADP-glucose (R00948, EC 2.7.7.27). Catalysed by glucose-1-phosphate adenylyltransferase: glgC (E6C67_29145).
(2) ADP-glucose <=> Amylose. ADP-glucose + Amylose <=> ADP + Amylose (R02421, EC 2.4.1.21). Catalysed by starch synthase: glgA (E6C67_29135).
(3) Amylose <=> Starch (R02110, EC 2.4.1.18). Catalysed by 1,4-alpha-glucan branching enzyme: glgB (E6C67_21855).
(4) Starch <=> Maltodextrin. Reaction R11261.
(5) Maltodextrin <=> 1-alpha-D-[(1->4)-alpha-D-Glucosyl](n-1)-alpha-D-glucopyranoside (R01824, EC 5.4.99.15). Catalysed by (1->4)-alpha-D-glucan 1-alpha-D-glucosylmutase: treY (E6C67_19940).
